One subsystem of Path2Models BMID000000142274, a genome-scale metabolic model of Chlamydia trachomatis G/SotonG1: 1 reaction and 2 genes.
The model assigns no subsystems; reactions are grouped by the KEGG pathway of their KEGG reaction, so a group may be only a fragment of its pathway. Arrows are two-way because the pipeline did not curate directions.

- glycerone phosphate ⇌ D-glyceraldehyde 3-phosphate in the intracellular. D-glyceraldehyde-3-phosphate aldose-ketose-isomerase (EC 5.3.1.1), encoded by SOTONG1_00343 or MetaCyc_GJU4_346_MONOMER.

Subsystem: Inositol phosphate metabolism